# Phospholipid Biosynthesis CL(18:1(9Z)/14:0/14:0/19:0cycw7) (SMP0121820, PW123128)

Organism: Pseudomonas aeruginosa
Category: Metabolite Pathway / Metabolic
Propagated by homology from SMP0001510

## Steps
1. Dihydroxyacetone phosphate + Hydrogen Ion + NADPH => NADP + Glycerol 3-phosphate; enzyme: glycerol-3-phosphate dehydrogenase (aerobic); EC 1.1.1.94
2. CDP-DG(14:0/19:0cycw7) + Glycerol 3-phosphate => Cytidine monophosphate + Hydrogen Ion + PGP(14:0/19:0cycw7); EC 2.7.8.5
3. Water + PGP(14:0/19:0cycw7) => PG(14:0/19:0cycw7) + Phosphate; enzyme: phosphatidylglycerophosphatase
4. PG(18:1(9Z)/14:0) + PG(14:0/19:0cycw7) => Glycerol + CL(18:1(9Z)/14:0/14:0/19:0cycw7); enzyme: cardiolipin synthase (clsA); EC 2.7.8.-
5. acyl-[acp] + Glycerol 3-phosphate => a holo-[acyl-carrier protein] + LPA(18:1(9Z)/0:0); enzyme: Glycerol-3-phosphate acyltransferase (plsB); EC 2.3.1.15
6. LPA(18:1(9Z)/0:0) + Tetradecanoyl-CoA => Coenzyme A + PA(18:1(9Z)/14:0)
7. Cytidine triphosphate + Hydrogen Ion + PA(18:1(9Z)/14:0) => CDP-DG(18:1(9Z)/14:0) + Pyrophosphate
8. CDP-DG(18:1(9Z)/14:0) + L-Serine => Cytidine monophosphate + Hydrogen Ion + PS(18:1(9Z)/14:0)
9. Hydrogen Ion + PS(18:1(9Z)/14:0) => PE(18:1(9Z)/14:0) + Carbon dioxide; enzyme: Phosphatidylserine decarboxylase proenzyme (psd); EC 4.1.1.65
10. PE(18:1(9Z)/14:0) + PG(14:0/19:0cycw7) => Ethanolamine + CL(18:1(9Z)/14:0/14:0/19:0cycw7)
11. LPA(18:1(9Z)/0:0) + acyl-[acp] => a holo-[acyl-carrier protein] + PA(18:1(9Z)/14:0); EC 2.3.1.51
12. Oleoyl-CoA + Glycerol 3-phosphate => Coenzyme A + LPA(18:1(9Z)/0:0); enzyme: Glycerol-3-phosphate acyltransferase (plsB)

## Linked pathways
Glycolysis and Pyruvate Dehydrogenase (SMP0000807) via Dihydroxyacetone phosphate

## Proteins
Cardiolipin synthase A (clsA, B7V5T6); acyl-[acp]; Phosphatidylserine decarboxylase proenzyme (psd, A6VD70); Glycerol-3-phosphate acyltransferase (plsB, B7V2U0)

## Metabolites
CDP-DG(14:0/19:0cycw7); CDP-DG(18:1(9Z)/14:0); CL(18:1(9Z)/14:0/14:0/19:0cycw7); Carbon dioxide; Coenzyme A; Cytidine monophosphate; Cytidine triphosphate; Dihydroxyacetone phosphate; Ethanolamine; Glycerol; Glycerol 3-phosphate; Hydrogen Ion; L-Serine; LPA(18:1(9Z)/0:0); NADP; NADPH; Oleoyl-CoA; PA(18:1(9Z)/14:0); PE(18:1(9Z)/14:0); PG(14:0/19:0cycw7); PG(18:1(9Z)/14:0); PGP(14:0/19:0cycw7); PS(18:1(9Z)/14:0); Phosphate; Pyrophosphate; Tetradecanoyl-CoA; Water; a holo-[acyl-carrier protein]

## Description
Phospholipids are membrane components in P. aeruginosa. All phospholipids contain sn-glycerol-3-phosphate esterified with fatty acids at the sn-1 and sn-2 positions. The reaction starts from a glycerone phosphate (dihydroxyacetone phosphate) produced in glycolysis. The glycerone phosphate is transformed into an sn-glycerol 3-phosphate (glycerol 3 phosphate) by NADPH-driven glycerol-3-phosphate dehydrogenase. sn-Glycerol 3-phosphate is transformed to a 1-acyl-sn-glycerol 3-phosphate (lysophosphatidic acid). This can be achieved by an sn-glycerol-3-phosphate acyltransferase that interacts either with a long-chain acyl-CoA or with an acyl-[acp]. The 1-acyl-sn-glycerol 3-phosphate is transformed into a 1,2-diacyl-sn-glycerol 3-phosphate (phosphatidic acid) through a 1-acylglycerol-3-phosphate O-acyltransferase. This compound is then converted into a CPD-diacylglycerol through a CTP phosphatidate cytididyltransferase. CPD-diacylglycerol can be transformed either into an L-1-phosphatidylserine or an L-1-phosphatidylglycerol-phosphate through a phosphatidylserine synthase or a phosphatidylglycerophosphate synthase, respectively. The L-1-phosphatidylserine transforms into L-1-phosphatidylethanolamine through a phosphatidylserine decarboxylase. On the other hand, L-1-phosphatidylglycerol-phosphate gets transformed into an L-1-phosphatidyl-glycerol through a phosphatidylglycerophosphatase. These 2 products combine to produce a cardiolipin and an ethanolamine. The L-1 phosphatidyl-glycerol can also interact with cardiolipin synthase resulting in a glycerol and a cardiolipin.

## References
PMID 17038190, PMID 28767643, PMID 8654980, PMID 10984043, PMID 19047519